One subsystem of ixeh674 (xw685813-arch/ecixeh674), a genome-scale metabolic model of an organism or community that the file does not name: 20 reactions and 5 genes.
The model file names no subsystems; reactions are grouped by the subsystem or pathway that their identifiers have in BiGG, VMH, KEGG or MetaCyc, so a group may be only a fragment of its pathway.

1. ATP:cobinamide Cobeta-adenosyltransferase, EC 2.5.1.17
   ATP + H+ + Cobinamide => Triphosphate + Adenosyl cobinamide  (cytosol)
   Genes: Ethha_1964
   Rhea 14728; KEGG R07268; MetaNetX MNXR110951, MNXR134792

2. rxn42230_c0, EC 2.5.1.17
   2 ATP + Reduced-Flavoproteins + 2 Cbi(II) + 5 H+ <=> 2 Triphosphate + 2 Adenosyl cobinamide + Oxidized-Flavoproteins  (cytosol)
   Genes: Ethha_1964
   Rhea 14726; MetaNetX MNXR96465

3. rxn04413, EC 2.7.1.156
   GTP + Adenosyl cobinamide => GDP + H+ + Adenosyl cobinamide phosphate  (cytosol)
   Genes: Ethha_1964
   Rhea 15766, 15768; KEGG R06558; MetaNetX MNXR110348

4. Adenosyl cobinamide phosphate guanyltransferase, EC 2.7.7.62
   GTP + Adenosyl cobinamide phosphate => PPi + H+ + Adenosylcobinamide-GDP  (cytosol)
   Rhea 22715; KEGG R05222; MetaNetX MNXR95216

5. Adenosylcobalamin 5'-phosphate synthase, EC 2.7.8.26
   alpha-Ribazole + Adenosylcobinamide-GDP => H+ + GMP + Calomide  (cytosol)
   Rhea 16052; KEGG R05223; MetaNetX MNXR125857

6. (S)-4-Amino-5-oxopentanoate 4,5-aminomutase, EC 5.4.3.8
   5-Aminolevulinate <=> L-Glutamate1-semialdehyde  (cytosol)
   Genes: Ethha_2731
   Rhea 14268, 14266; KEGG R02272; MetaNetX MNXR99850

7. 5-aminolevulinate hydro-lyase (adding 5-aminolevulinate and cyclizing; porphobilinogen-forming), EC 4.2.1.24
   2 5-Aminolevulinate => 2 H2O + H+ + Porphobilinogen  (cytosol)
   Rhea 24067; KEGG R00036; MetaNetX MNXR103095

8. porphobilinogen:(4-[2-carboxyethyl]-3-[carboxymethyl]pyrrol-2-yl)methyltransferase (hydrolysing), EC 2.5.1.61, 4.3.1.8
   H2O + 4 Porphobilinogen => 4 NH3 + Hydroxymethylbilane  (cytosol)
   Rhea 13186, 13188; KEGG R00084; MetaNetX MNXR100658

9. Hydroxymethylbilane hydro-lyase(cyclizing), EC 4.2.1.75
   Hydroxymethylbilane => H2O + UroporphyrinogenIII  (cytosol)
   Rhea 18968; KEGG R03165; MetaNetX MNXR105139

10. S-Adenosyl-L-methionine:uroporphyrin-III C-methyltransferase, EC 2.1.1.107
   2 S-Adenosyl-L-methionine + UroporphyrinogenIII => 2 S-Adenosyl-homocysteine + H+ + Precorrin 2  (cytosol)
   Rhea 32462, 32460; KEGG R03194; MetaNetX MNXR105137

11. S-Adenosyl-L-methionine:uroporphyrin-III C-methyltransferase, EC 1.3.1.76
   NAD + Precorrin 2 => NADH + 2 H+ + Sirohydrochlorin  (cytosol)
   Rhea 15616; KEGG R03947; MetaNetX MNXR104373

12. S-Adenosyl-L-methionine:uroporphyrin-III C-methyltransferase, EC 4.99.1.4
   Sirohydrochlorin + Fe2+ => 2 H+ + Siroheme  (cytosol)
   Rhea 24361, 24363; KEGG R02864; MetaNetX MNXR104375

13. Uroporphyrinogen-III carboxy-lyase, EC 4.1.1.37
   4 H+ + UroporphyrinogenIII => 4 CO2 + CoproporphyrinogenIII  (cytosol)

14. ATP:cob(I)alamin Co-beta-adenosyltransferase, EC 2.5.1.17
   ATP + Cbl => Calomide + Triphosphate  (cytosol)
   Genes: Ethha_1964
   Rhea 28674; KEGG R01492; MetaNetX MNXR141889, MNXR126347

15. ATP:cob(I)yrinic acid-a,c-diamide Cobeta-adenosyltransferase, EC 2.5.1.17
   ATP + H+ + Cob(I)yrinate diamide => Triphosphate + Adenosyl cobyrinate diamide  (cytosol)
   Genes: Ethha_1964
   Rhea 11531; KEGG R05220; MetaNetX MNXR109401, MNXR134526

16. Nicotinate-nucleotide:dimethylbenzimidazole phospho-D-ribosyltransferase, EC 2.4.2.21
   Nicotinate ribonucleotide + Dimethylbenzimidazole => H+ + Niacin + alpha-Ribazole 5'-phosphate  (cytosol)
   Rhea 11197, 11199; KEGG R04148; MetaNetX MNXR101979, MNXR139254

17. alpha-ribazole 5-phosphate phosphatase, EC 3.1.3.73
   H2O + alpha-Ribazole 5'-phosphate => Phosphate + alpha-Ribazole  (cytosol)
   Genes: Ethha_0200
   Rhea 24459, 30370; KEGG R04594; MetaNetX MNXR104116

18. Protoporphyrinogen-IX:oxygen oxidoreductase, EC 1.3.3.4
   3 O2 + 2 ProtoporphyrinogenIX => 6 H2O + 2 Protoporphyrin  (cytosol)
   Genes: Ethha_2157

19. L-Glutamate:tRNA(Glu) ligase (AMP-forming), EC 6.1.1.17, 6.1.1.24
   ATP + L-Glutamate + tRNA-Glu => PPi + AMP + H+ + L-Glutamyl-tRNA-Glu  (cytosol)
   Genes: Ethha_0243 or Ethha_0243
   Rhea 18400, 23541; KEGG R05578; MetaNetX MNXR100295

20. L-glutamate-semialdehyde: NADP+ oxidoreductase(L-glutamyl-tRNA(Glu)-forming), EC 1.2.1.70
   NADPH + H+ + L-Glutamyl-tRNA-Glu => NADP + L-Glutamate1-semialdehyde + tRNA-Glu  (cytosol)
   Rhea 12347, 12346; KEGG R04109; MetaNetX MNXR100294

Subsystem: Porphyrin and chlorophyll metabolism